Keratan sulfate biosynthesis in Homo sapiens (part 2 of 2)
Subsystem of ecModel (SysBioChalmers/EnzymeConstrained_humanModels), a genome-scale metabolic model of Homo sapiens. It holds 216 reactions and 13 genes.

- 5.4616e-08 prot_O43286 [extracellular] + pmet_HMR_7346 [Golgi apparatus] → H+ [Golgi apparatus] + keratan sulfate I biosynthesis, precursor 12 [Golgi apparatus] + UDP [Golgi apparatus]. (No3), encoded by B4GALT5.
- 5.4616e-08 prot_O60512 [extracellular] + pmet_HMR_7346 [Golgi apparatus] → H+ [Golgi apparatus] + keratan sulfate I biosynthesis, precursor 12 [Golgi apparatus] + UDP [Golgi apparatus]. (No4), encoded by B4GALT3.
- 0.00029869 prot_O43505 [extracellular] + pmet_HMR_7344 [Golgi apparatus] → H+ [Golgi apparatus] + keratan sulfate I biosynthesis, precursor 10 [Golgi apparatus] + UDP [Golgi apparatus]. (No2), encoded by B4GAT1.
- 0.00029869 prot_Q67FW5 [extracellular] + pmet_HMR_7344 [Golgi apparatus] → H+ [Golgi apparatus] + keratan sulfate I biosynthesis, precursor 10 [Golgi apparatus] + UDP [Golgi apparatus]. (No3), encoded by QTGAL.
- 0.0015694 prot_Q9C0J1 [extracellular] + pmet_HMR_7344 [Golgi apparatus] → H+ [Golgi apparatus] + keratan sulfate I biosynthesis, precursor 10 [Golgi apparatus] + UDP [Golgi apparatus]. (No4), encoded by B3GNT4.
- 5.4616e-08 prot_O60909 [extracellular] + pmet_HMR_7343 [Golgi apparatus] → H+ [Golgi apparatus] + keratan sulfate I biosynthesis, precursor 9 [Golgi apparatus] + UDP [Golgi apparatus]. (No2), encoded by B4GALT2.
- 5.4616e-08 prot_O43286 [extracellular] + pmet_HMR_7343 [Golgi apparatus] → H+ [Golgi apparatus] + keratan sulfate I biosynthesis, precursor 9 [Golgi apparatus] + UDP [Golgi apparatus]. (No3), encoded by B4GALT5.
- 5.4616e-08 prot_O60512 [extracellular] + pmet_HMR_7343 [Golgi apparatus] → H+ [Golgi apparatus] + keratan sulfate I biosynthesis, precursor 9 [Golgi apparatus] + UDP [Golgi apparatus]. (No4), encoded by B4GALT3.
- 0.00029869 prot_O43505 [extracellular] + pmet_HMR_7341 [Golgi apparatus] → H+ [Golgi apparatus] + keratan sulfate I biosynthesis, precursor 7 [Golgi apparatus] + UDP [Golgi apparatus]. (No2), encoded by B4GAT1.
- 0.00029869 prot_Q67FW5 [extracellular] + pmet_HMR_7341 [Golgi apparatus] → H+ [Golgi apparatus] + keratan sulfate I biosynthesis, precursor 7 [Golgi apparatus] + UDP [Golgi apparatus]. (No3), encoded by QTGAL.
- 0.0015694 prot_Q9C0J1 [extracellular] + pmet_HMR_7341 [Golgi apparatus] → H+ [Golgi apparatus] + keratan sulfate I biosynthesis, precursor 7 [Golgi apparatus] + UDP [Golgi apparatus]. (No4), encoded by B3GNT4.
- 5.4616e-08 prot_O60909 [extracellular] + pmet_HMR_7340 [Golgi apparatus] → H+ [Golgi apparatus] + keratan sulfate I biosynthesis, precursor 6 [Golgi apparatus] + UDP [Golgi apparatus]. (No2), encoded by B4GALT2.
- 5.4616e-08 prot_O43286 [extracellular] + pmet_HMR_7340 [Golgi apparatus] → H+ [Golgi apparatus] + keratan sulfate I biosynthesis, precursor 6 [Golgi apparatus] + UDP [Golgi apparatus]. (No3), encoded by B4GALT5.
- 5.4616e-08 prot_O60512 [extracellular] + pmet_HMR_7340 [Golgi apparatus] → H+ [Golgi apparatus] + keratan sulfate I biosynthesis, precursor 6 [Golgi apparatus] + UDP [Golgi apparatus]. (No4), encoded by B4GALT3.
- 0.00029869 prot_O43505 [extracellular] + pmet_HMR_7338 [Golgi apparatus] → H+ [Golgi apparatus] + keratan sulfate I biosynthesis, precursor 4 [Golgi apparatus] + UDP [Golgi apparatus]. (No2), encoded by B4GAT1.
- 0.00029869 prot_Q67FW5 [extracellular] + pmet_HMR_7338 [Golgi apparatus] → H+ [Golgi apparatus] + keratan sulfate I biosynthesis, precursor 4 [Golgi apparatus] + UDP [Golgi apparatus]. (No3), encoded by QTGAL.
- 0.0015694 prot_Q9C0J1 [extracellular] + pmet_HMR_7338 [Golgi apparatus] → H+ [Golgi apparatus] + keratan sulfate I biosynthesis, precursor 4 [Golgi apparatus] + UDP [Golgi apparatus]. (No4), encoded by B3GNT4.
- 5.4616e-08 prot_O60909 [extracellular] + pmet_HMR_7337 [Golgi apparatus] → H+ [Golgi apparatus] + keratan sulfate I biosynthesis, precursor 3 [Golgi apparatus] + UDP [Golgi apparatus]. (No2), encoded by B4GALT2.
- 5.4616e-08 prot_O43286 [extracellular] + pmet_HMR_7337 [Golgi apparatus] → H+ [Golgi apparatus] + keratan sulfate I biosynthesis, precursor 3 [Golgi apparatus] + UDP [Golgi apparatus]. (No3), encoded by B4GALT5.
- 5.4616e-08 prot_O60512 [extracellular] + pmet_HMR_7337 [Golgi apparatus] → H+ [Golgi apparatus] + keratan sulfate I biosynthesis, precursor 3 [Golgi apparatus] + UDP [Golgi apparatus]. (No4), encoded by B4GALT3.
- 0.00029869 prot_O43505 [extracellular] + pmet_HMR_7336 [Golgi apparatus] → H+ [Golgi apparatus] + keratan sulfate I biosynthesis, precursor 2 [Golgi apparatus] + UDP [Golgi apparatus]. (No2), encoded by B4GAT1.
- 0.00029869 prot_Q67FW5 [extracellular] + pmet_HMR_7336 [Golgi apparatus] → H+ [Golgi apparatus] + keratan sulfate I biosynthesis, precursor 2 [Golgi apparatus] + UDP [Golgi apparatus]. (No3), encoded by QTGAL.
- 0.0015694 prot_Q9C0J1 [extracellular] + pmet_HMR_7336 [Golgi apparatus] → H+ [Golgi apparatus] + keratan sulfate I biosynthesis, precursor 2 [Golgi apparatus] + UDP [Golgi apparatus]. (No4), encoded by B3GNT4.
- pmet_HMR_7335 [Golgi apparatus] + 8.6806e-06 prot_Q11203 [extracellular] → CMP [Golgi apparatus] + H+ [Golgi apparatus] + keratan sulfate I biosynthesis, precursor 1 [Golgi apparatus]. (No2), encoded by ST3GAL3.
- CMP-N-acetylneuraminate + core 2 → pmet_HMR_7442 in the Golgi apparatus. (arm), encoded by ST3GAL1 or ST3GAL4 or ST3GAL2.
- 8.6806e-06 prot_Q11201 [extracellular] + pmet_HMR_7442 [Golgi apparatus] → CMP [Golgi apparatus] + H+ [Golgi apparatus] + keratan sulfate II biosynthesis, precursor 1 [Golgi apparatus]. (No1), encoded by ST3GAL1.
- keratan sulfate II biosynthesis, precursor 1 + UDP-galactose → pmet_HMR_7443 in the Golgi apparatus. (arm), encoded by B4GALT1 or B4GALT2 or B4GALT5 or B4GALT3.
- 5.4616e-08 prot_P15291 [extracellular] + pmet_HMR_7443 [Golgi apparatus] → H+ [Golgi apparatus] + keratan sulfate II biosynthesis, precursor 2 [Golgi apparatus] + UDP [Golgi apparatus]. (No1), encoded by B4GALT1.
- keratan sulfate II biosynthesis, precursor 2 + UDP-N-acetylglucosamine → pmet_HMR_7444 in the Golgi apparatus. (arm), encoded by B3GNT2 or B4GAT1 or QTGAL or B3GNT4.
- 0.0015694 prot_Q9NY97 [extracellular] + pmet_HMR_7444 [Golgi apparatus] → H+ [Golgi apparatus] + keratan sulfate II biosynthesis, precursor 3 [Golgi apparatus] + UDP [Golgi apparatus]. (No1), encoded by B3GNT2.
- keratan sulfate II biosynthesis, precursor 3 + UDP-galactose → pmet_HMR_7445 in the Golgi apparatus. (arm), encoded by B4GALT1 or B4GALT2 or B4GALT5 or B4GALT3.
- 5.4616e-08 prot_P15291 [extracellular] + pmet_HMR_7445 [Golgi apparatus] → H+ [Golgi apparatus] + keratan sulfate II biosynthesis, precursor 4 [Golgi apparatus] + UDP [Golgi apparatus]. (No1), encoded by B4GALT1.
- keratan sulfate II biosynthesis, precursor 4 + UDP-N-acetylglucosamine → pmet_HMR_7446 in the Golgi apparatus. (arm), encoded by B3GNT2 or B4GAT1 or QTGAL or B3GNT4.
- 0.0015694 prot_Q9NY97 [extracellular] + pmet_HMR_7446 [Golgi apparatus] → H+ [Golgi apparatus] + keratan sulfate II biosynthesis, precursor 5 [Golgi apparatus] + UDP [Golgi apparatus]. (No1), encoded by B3GNT2.
- keratan sulfate II biosynthesis, precursor 5 [Golgi apparatus] + PAPS [Golgi apparatus] + 0.00053419 prot_Q9Y4C5 [extracellular] → H+ [Golgi apparatus] + keratan sulfate II biosynthesis, precursor 6 [Golgi apparatus] + PAP [Golgi apparatus]. (No1), encoded by CHST2.
- keratan sulfate II biosynthesis, precursor 6 + UDP-galactose → pmet_HMR_7448 in the Golgi apparatus. (arm), encoded by B4GALT1 or B4GALT2 or B4GALT5 or B4GALT3.
- 5.4616e-08 prot_P15291 [extracellular] + pmet_HMR_7448 [Golgi apparatus] → H+ [Golgi apparatus] + keratan sulfate II biosynthesis, precursor 7 [Golgi apparatus] + UDP [Golgi apparatus]. (No1), encoded by B4GALT1.
- keratan sulfate II biosynthesis, precursor 7 + UDP-N-acetylglucosamine → pmet_HMR_7449 in the Golgi apparatus. (arm), encoded by B3GNT2 or B4GAT1 or QTGAL or B3GNT4.
- 0.0015694 prot_Q9NY97 [extracellular] + pmet_HMR_7449 [Golgi apparatus] → H+ [Golgi apparatus] + keratan sulfate II biosynthesis, precursor 8 [Golgi apparatus] + UDP [Golgi apparatus]. (No1), encoded by B3GNT2.
- keratan sulfate II biosynthesis, precursor 8 [Golgi apparatus] + PAPS [Golgi apparatus] + 0.00053419 prot_Q9Y4C5 [extracellular] → H+ [Golgi apparatus] + keratan sulfate II biosynthesis, precursor 9 [Golgi apparatus] + PAP [Golgi apparatus]. (No1), encoded by CHST2.
- keratan sulfate II biosynthesis, precursor 9 + UDP-galactose → pmet_HMR_7451 in the Golgi apparatus. (arm), encoded by B4GALT1 or B4GALT2 or B4GALT5 or B4GALT3.
- 5.4616e-08 prot_P15291 [extracellular] + pmet_HMR_7451 [Golgi apparatus] → H+ [Golgi apparatus] + keratan sulfate II biosynthesis, precursor 10 [Golgi apparatus] + UDP [Golgi apparatus]. (No1), encoded by B4GALT1.
- 5.4616e-08 prot_O60909 [extracellular] + pmet_HMR_7451 [Golgi apparatus] → H+ [Golgi apparatus] + keratan sulfate II biosynthesis, precursor 10 [Golgi apparatus] + UDP [Golgi apparatus]. (No2), encoded by B4GALT2.
- 5.4616e-08 prot_O43286 [extracellular] + pmet_HMR_7451 [Golgi apparatus] → H+ [Golgi apparatus] + keratan sulfate II biosynthesis, precursor 10 [Golgi apparatus] + UDP [Golgi apparatus]. (No3), encoded by B4GALT5.
- 5.4616e-08 prot_O60512 [extracellular] + pmet_HMR_7451 [Golgi apparatus] → H+ [Golgi apparatus] + keratan sulfate II biosynthesis, precursor 10 [Golgi apparatus] + UDP [Golgi apparatus]. (No4), encoded by B4GALT3.
- 0.00029869 prot_O43505 [extracellular] + pmet_HMR_7449 [Golgi apparatus] → H+ [Golgi apparatus] + keratan sulfate II biosynthesis, precursor 8 [Golgi apparatus] + UDP [Golgi apparatus]. (No2), encoded by B4GAT1.
- 0.00029869 prot_Q67FW5 [extracellular] + pmet_HMR_7449 [Golgi apparatus] → H+ [Golgi apparatus] + keratan sulfate II biosynthesis, precursor 8 [Golgi apparatus] + UDP [Golgi apparatus]. (No3), encoded by QTGAL.
- 0.0015694 prot_Q9C0J1 [extracellular] + pmet_HMR_7449 [Golgi apparatus] → H+ [Golgi apparatus] + keratan sulfate II biosynthesis, precursor 8 [Golgi apparatus] + UDP [Golgi apparatus]. (No4), encoded by B3GNT4.
- 5.4616e-08 prot_O60909 [extracellular] + pmet_HMR_7448 [Golgi apparatus] → H+ [Golgi apparatus] + keratan sulfate II biosynthesis, precursor 7 [Golgi apparatus] + UDP [Golgi apparatus]. (No2), encoded by B4GALT2.
- 5.4616e-08 prot_O43286 [extracellular] + pmet_HMR_7448 [Golgi apparatus] → H+ [Golgi apparatus] + keratan sulfate II biosynthesis, precursor 7 [Golgi apparatus] + UDP [Golgi apparatus]. (No3), encoded by B4GALT5.
- 5.4616e-08 prot_O60512 [extracellular] + pmet_HMR_7448 [Golgi apparatus] → H+ [Golgi apparatus] + keratan sulfate II biosynthesis, precursor 7 [Golgi apparatus] + UDP [Golgi apparatus]. (No4), encoded by B4GALT3.
- 0.00029869 prot_O43505 [extracellular] + pmet_HMR_7446 [Golgi apparatus] → H+ [Golgi apparatus] + keratan sulfate II biosynthesis, precursor 5 [Golgi apparatus] + UDP [Golgi apparatus]. (No2), encoded by B4GAT1.
- 0.00029869 prot_Q67FW5 [extracellular] + pmet_HMR_7446 [Golgi apparatus] → H+ [Golgi apparatus] + keratan sulfate II biosynthesis, precursor 5 [Golgi apparatus] + UDP [Golgi apparatus]. (No3), encoded by QTGAL.
- 0.0015694 prot_Q9C0J1 [extracellular] + pmet_HMR_7446 [Golgi apparatus] → H+ [Golgi apparatus] + keratan sulfate II biosynthesis, precursor 5 [Golgi apparatus] + UDP [Golgi apparatus]. (No4), encoded by B3GNT4.
- 5.4616e-08 prot_O60909 [extracellular] + pmet_HMR_7445 [Golgi apparatus] → H+ [Golgi apparatus] + keratan sulfate II biosynthesis, precursor 4 [Golgi apparatus] + UDP [Golgi apparatus]. (No2), encoded by B4GALT2.
- 5.4616e-08 prot_O43286 [extracellular] + pmet_HMR_7445 [Golgi apparatus] → H+ [Golgi apparatus] + keratan sulfate II biosynthesis, precursor 4 [Golgi apparatus] + UDP [Golgi apparatus]. (No3), encoded by B4GALT5.
- 5.4616e-08 prot_O60512 [extracellular] + pmet_HMR_7445 [Golgi apparatus] → H+ [Golgi apparatus] + keratan sulfate II biosynthesis, precursor 4 [Golgi apparatus] + UDP [Golgi apparatus]. (No4), encoded by B4GALT3.
- 0.00029869 prot_O43505 [extracellular] + pmet_HMR_7444 [Golgi apparatus] → H+ [Golgi apparatus] + keratan sulfate II biosynthesis, precursor 3 [Golgi apparatus] + UDP [Golgi apparatus]. (No2), encoded by B4GAT1.
- 0.00029869 prot_Q67FW5 [extracellular] + pmet_HMR_7444 [Golgi apparatus] → H+ [Golgi apparatus] + keratan sulfate II biosynthesis, precursor 3 [Golgi apparatus] + UDP [Golgi apparatus]. (No3), encoded by QTGAL.
- 0.0015694 prot_Q9C0J1 [extracellular] + pmet_HMR_7444 [Golgi apparatus] → H+ [Golgi apparatus] + keratan sulfate II biosynthesis, precursor 3 [Golgi apparatus] + UDP [Golgi apparatus]. (No4), encoded by B3GNT4.
- 5.4616e-08 prot_O60909 [extracellular] + pmet_HMR_7443 [Golgi apparatus] → H+ [Golgi apparatus] + keratan sulfate II biosynthesis, precursor 2 [Golgi apparatus] + UDP [Golgi apparatus]. (No2), encoded by B4GALT2.
- 5.4616e-08 prot_O43286 [extracellular] + pmet_HMR_7443 [Golgi apparatus] → H+ [Golgi apparatus] + keratan sulfate II biosynthesis, precursor 2 [Golgi apparatus] + UDP [Golgi apparatus]. (No3), encoded by B4GALT5.
- 5.4616e-08 prot_O60512 [extracellular] + pmet_HMR_7443 [Golgi apparatus] → H+ [Golgi apparatus] + keratan sulfate II biosynthesis, precursor 2 [Golgi apparatus] + UDP [Golgi apparatus]. (No4), encoded by B4GALT3.
- 0.00047081 prot_Q11206 [extracellular] + pmet_HMR_7442 [Golgi apparatus] → CMP [Golgi apparatus] + H+ [Golgi apparatus] + keratan sulfate II biosynthesis, precursor 1 [Golgi apparatus]. (No2), encoded by ST3GAL4.
- 8.6806e-06 prot_Q16842 [extracellular] + pmet_HMR_7442 [Golgi apparatus] → CMP [Golgi apparatus] + H+ [Golgi apparatus] + keratan sulfate II biosynthesis, precursor 1 [Golgi apparatus]. (No3), encoded by ST3GAL2.
- core 4 + 2 UDP-galactose → pmet_HMR_7471 in the Golgi apparatus. (arm), encoded by B4GALT1 or B4GALT2 or B4GALT5 or B4GALT3.
- 1.0923e-07 prot_P15291 [extracellular] + pmet_HMR_7471 [Golgi apparatus] → 2 H+ [Golgi apparatus] + keratan sulfate II (core 4-linked), biosynthesis, precursor 1 [Golgi apparatus] + 2 UDP [Golgi apparatus]. (No1), encoded by B4GALT1.
- CMP-N-acetylneuraminate + keratan sulfate II (core 4-linked), biosynthesis, precursor 1 → pmet_HMR_7472 in the Golgi apparatus. (arm), encoded by ST3GAL1 or ST3GAL4 or ST3GAL2.
- 8.6806e-06 prot_Q11201 [extracellular] + pmet_HMR_7472 [Golgi apparatus] → CMP [Golgi apparatus] + H+ [Golgi apparatus] + keratan sulfate II (core 4-linked), biosynthesis, precursor 2 [Golgi apparatus]. (No1), encoded by ST3GAL1.
- keratan sulfate II (core 4-linked), biosynthesis, precursor 2 + UDP-N-acetylglucosamine → pmet_HMR_7473 in the Golgi apparatus. (arm), encoded by B3GNT2 or B4GAT1 or QTGAL or B3GNT4.
- 0.0015694 prot_Q9NY97 [extracellular] + pmet_HMR_7473 [Golgi apparatus] → H+ [Golgi apparatus] + keratan sulfate II (core 4-linked), biosynthesis, precursor 3 [Golgi apparatus] + UDP [Golgi apparatus]. (No1), encoded by B3GNT2.
- keratan sulfate II (core 4-linked), biosynthesis, precursor 3 + UDP-galactose → pmet_HMR_7474 in the Golgi apparatus. (arm), encoded by B4GALT1 or B4GALT2 or B4GALT5 or B4GALT3.
- 5.4616e-08 prot_P15291 [extracellular] + pmet_HMR_7474 [Golgi apparatus] → H+ [Golgi apparatus] + keratan sulfate II (core 4-linked), biosynthesis, precursor 4 [Golgi apparatus] + UDP [Golgi apparatus]. (No1), encoded by B4GALT1.
- keratan sulfate II (core 4-linked), biosynthesis, precursor 4 + UDP-N-acetylglucosamine → pmet_HMR_7475 in the Golgi apparatus. (arm), encoded by B3GNT2 or B4GAT1 or QTGAL or B3GNT4.
- 0.0015694 prot_Q9NY97 [extracellular] + pmet_HMR_7475 [Golgi apparatus] → H+ [Golgi apparatus] + keratan sulfate II (core 4-linked), biosynthesis, precursor 5 [Golgi apparatus] + UDP [Golgi apparatus]. (No1), encoded by B3GNT2.
- keratan sulfate II (core 4-linked), biosynthesis, precursor 5 [Golgi apparatus] + PAPS [Golgi apparatus] + 0.00053419 prot_Q9Y4C5 [extracellular] → H+ [Golgi apparatus] + keratan sulfate II (core 4-linked), biosynthesis, precursor 6 [Golgi apparatus] + PAP [Golgi apparatus]. (No1), encoded by CHST2.
- keratan sulfate II (core 4-linked), biosynthesis, precursor 6 + UDP-galactose → pmet_HMR_7477 in the Golgi apparatus. (arm), encoded by B4GALT1 or B4GALT2 or B4GALT5 or B4GALT3.
- 5.4616e-08 prot_P15291 [extracellular] + pmet_HMR_7477 [Golgi apparatus] → H+ [Golgi apparatus] + keratan sulfate II (core 4-linked), biosynthesis, precursor 7 [Golgi apparatus] + UDP [Golgi apparatus]. (No1), encoded by B4GALT1.
- keratan sulfate II (core 4-linked), biosynthesis, precursor 7 + UDP-N-acetylglucosamine → pmet_HMR_7478 in the Golgi apparatus. (arm), encoded by B3GNT2 or B4GAT1 or QTGAL or B3GNT4.
- 0.0015694 prot_Q9NY97 [extracellular] + pmet_HMR_7478 [Golgi apparatus] → H+ [Golgi apparatus] + keratan sulfate II (core 4-linked), biosynthesis, precursor 8 [Golgi apparatus] + UDP [Golgi apparatus]. (No1), encoded by B3GNT2.
- keratan sulfate II (core 4-linked), biosynthesis, precursor 8 [Golgi apparatus] + PAPS [Golgi apparatus] + 0.00053419 prot_Q9Y4C5 [extracellular] → H+ [Golgi apparatus] + keratan sulfate II (core 4-linked), biosynthesis, precursor 9 [Golgi apparatus] + PAP [Golgi apparatus]. (No1), encoded by CHST2.
- keratan sulfate II (core 4-linked), biosynthesis, precursor 9 + UDP-galactose → pmet_HMR_7480 in the Golgi apparatus. (arm), encoded by B4GALT1 or B4GALT2 or B4GALT5 or B4GALT3.
- 5.4616e-08 prot_P15291 [extracellular] + pmet_HMR_7480 [Golgi apparatus] → H+ [Golgi apparatus] + keratan sulfate II (core 4-linked), biosynthesis, precursor 10 [Golgi apparatus] + UDP [Golgi apparatus]. (No1), encoded by B4GALT1.
- 5.4616e-08 prot_O60909 [extracellular] + pmet_HMR_7480 [Golgi apparatus] → H+ [Golgi apparatus] + keratan sulfate II (core 4-linked), biosynthesis, precursor 10 [Golgi apparatus] + UDP [Golgi apparatus]. (No2), encoded by B4GALT2.
- 5.4616e-08 prot_O43286 [extracellular] + pmet_HMR_7480 [Golgi apparatus] → H+ [Golgi apparatus] + keratan sulfate II (core 4-linked), biosynthesis, precursor 10 [Golgi apparatus] + UDP [Golgi apparatus]. (No3), encoded by B4GALT5.
- 5.4616e-08 prot_O60512 [extracellular] + pmet_HMR_7480 [Golgi apparatus] → H+ [Golgi apparatus] + keratan sulfate II (core 4-linked), biosynthesis, precursor 10 [Golgi apparatus] + UDP [Golgi apparatus]. (No4), encoded by B4GALT3.
- 0.00029869 prot_O43505 [extracellular] + pmet_HMR_7478 [Golgi apparatus] → H+ [Golgi apparatus] + keratan sulfate II (core 4-linked), biosynthesis, precursor 8 [Golgi apparatus] + UDP [Golgi apparatus]. (No2), encoded by B4GAT1.
- 0.00029869 prot_Q67FW5 [extracellular] + pmet_HMR_7478 [Golgi apparatus] → H+ [Golgi apparatus] + keratan sulfate II (core 4-linked), biosynthesis, precursor 8 [Golgi apparatus] + UDP [Golgi apparatus]. (No3), encoded by QTGAL.
- 0.0015694 prot_Q9C0J1 [extracellular] + pmet_HMR_7478 [Golgi apparatus] → H+ [Golgi apparatus] + keratan sulfate II (core 4-linked), biosynthesis, precursor 8 [Golgi apparatus] + UDP [Golgi apparatus]. (No4), encoded by B3GNT4.
- 5.4616e-08 prot_O60909 [extracellular] + pmet_HMR_7477 [Golgi apparatus] → H+ [Golgi apparatus] + keratan sulfate II (core 4-linked), biosynthesis, precursor 7 [Golgi apparatus] + UDP [Golgi apparatus]. (No2), encoded by B4GALT2.
- 5.4616e-08 prot_O43286 [extracellular] + pmet_HMR_7477 [Golgi apparatus] → H+ [Golgi apparatus] + keratan sulfate II (core 4-linked), biosynthesis, precursor 7 [Golgi apparatus] + UDP [Golgi apparatus]. (No3), encoded by B4GALT5.
- 5.4616e-08 prot_O60512 [extracellular] + pmet_HMR_7477 [Golgi apparatus] → H+ [Golgi apparatus] + keratan sulfate II (core 4-linked), biosynthesis, precursor 7 [Golgi apparatus] + UDP [Golgi apparatus]. (No4), encoded by B4GALT3.
- 0.00029869 prot_O43505 [extracellular] + pmet_HMR_7475 [Golgi apparatus] → H+ [Golgi apparatus] + keratan sulfate II (core 4-linked), biosynthesis, precursor 5 [Golgi apparatus] + UDP [Golgi apparatus]. (No2), encoded by B4GAT1.
- 0.00029869 prot_Q67FW5 [extracellular] + pmet_HMR_7475 [Golgi apparatus] → H+ [Golgi apparatus] + keratan sulfate II (core 4-linked), biosynthesis, precursor 5 [Golgi apparatus] + UDP [Golgi apparatus]. (No3), encoded by QTGAL.
- 0.0015694 prot_Q9C0J1 [extracellular] + pmet_HMR_7475 [Golgi apparatus] → H+ [Golgi apparatus] + keratan sulfate II (core 4-linked), biosynthesis, precursor 5 [Golgi apparatus] + UDP [Golgi apparatus]. (No4), encoded by B3GNT4.
- 5.4616e-08 prot_O60909 [extracellular] + pmet_HMR_7474 [Golgi apparatus] → H+ [Golgi apparatus] + keratan sulfate II (core 4-linked), biosynthesis, precursor 4 [Golgi apparatus] + UDP [Golgi apparatus]. (No2), encoded by B4GALT2.
- 5.4616e-08 prot_O43286 [extracellular] + pmet_HMR_7474 [Golgi apparatus] → H+ [Golgi apparatus] + keratan sulfate II (core 4-linked), biosynthesis, precursor 4 [Golgi apparatus] + UDP [Golgi apparatus]. (No3), encoded by B4GALT5.
- 5.4616e-08 prot_O60512 [extracellular] + pmet_HMR_7474 [Golgi apparatus] → H+ [Golgi apparatus] + keratan sulfate II (core 4-linked), biosynthesis, precursor 4 [Golgi apparatus] + UDP [Golgi apparatus]. (No4), encoded by B4GALT3.
- 0.00029869 prot_O43505 [extracellular] + pmet_HMR_7473 [Golgi apparatus] → H+ [Golgi apparatus] + keratan sulfate II (core 4-linked), biosynthesis, precursor 3 [Golgi apparatus] + UDP [Golgi apparatus]. (No2), encoded by B4GAT1.
- 0.00029869 prot_Q67FW5 [extracellular] + pmet_HMR_7473 [Golgi apparatus] → H+ [Golgi apparatus] + keratan sulfate II (core 4-linked), biosynthesis, precursor 3 [Golgi apparatus] + UDP [Golgi apparatus]. (No3), encoded by QTGAL.
- 0.0015694 prot_Q9C0J1 [extracellular] + pmet_HMR_7473 [Golgi apparatus] → H+ [Golgi apparatus] + keratan sulfate II (core 4-linked), biosynthesis, precursor 3 [Golgi apparatus] + UDP [Golgi apparatus]. (No4), encoded by B3GNT4.
- 0.00047081 prot_Q11206 [extracellular] + pmet_HMR_7472 [Golgi apparatus] → CMP [Golgi apparatus] + H+ [Golgi apparatus] + keratan sulfate II (core 4-linked), biosynthesis, precursor 2 [Golgi apparatus]. (No2), encoded by ST3GAL4.
- 8.6806e-06 prot_Q16842 [extracellular] + pmet_HMR_7472 [Golgi apparatus] → CMP [Golgi apparatus] + H+ [Golgi apparatus] + keratan sulfate II (core 4-linked), biosynthesis, precursor 2 [Golgi apparatus]. (No3), encoded by ST3GAL2.
- 1.0923e-07 prot_O60909 [extracellular] + pmet_HMR_7471 [Golgi apparatus] → 2 H+ [Golgi apparatus] + keratan sulfate II (core 4-linked), biosynthesis, precursor 1 [Golgi apparatus] + 2 UDP [Golgi apparatus]. (No2), encoded by B4GALT2.
- 1.0923e-07 prot_O43286 [extracellular] + pmet_HMR_7471 [Golgi apparatus] → 2 H+ [Golgi apparatus] + keratan sulfate II (core 4-linked), biosynthesis, precursor 1 [Golgi apparatus] + 2 UDP [Golgi apparatus]. (No3), encoded by B4GALT5.
- 1.0923e-07 prot_O60512 [extracellular] + pmet_HMR_7471 [Golgi apparatus] → 2 H+ [Golgi apparatus] + keratan sulfate II (core 4-linked), biosynthesis, precursor 1 [Golgi apparatus] + 2 UDP [Golgi apparatus]. (No4), encoded by B4GALT3.